Ascorbate and aldarate metabolism - Streptococcus agalactiae 2-22 (serotype Ib)
KEGG pathway sagl00053
Organism: Streptococcus agalactiae 2-22 (serotype Ib) (Prokaryotes > Bacteria > Bacilli > Streptococcus)
Derived from the reference map by orthology, which does not show that the pathway is active here.
Class: Metabolism > Carbohydrate metabolism

Ascorbate degradation, ascorbate => D-xylulose-5P (module M00550, complete in this genome):
Step 1: Ascorbate => L-Ascorbate 6-phosphate. Protein N(pi)-phospho-L-histidine + Ascorbate <=> Protein histidine + L-Ascorbate 6-phosphate (R07671, EC 2.7.1.194). Catalysed by ascorbate PTS system EIIA or EIIAB component: GBS222_1533; ascorbate PTS system EIIB component: GBS222_0342, GBS222_1534; ascorbate PTS system EIIC component: ulaA (GBS222_0343), ulaA (GBS222_1535).
Step 2: L-Ascorbate 6-phosphate => 3-Dehydro-L-gulonate 6-phosphate. L-Ascorbate 6-phosphate + H2O <=> 3-Dehydro-L-gulonate 6-phosphate (R07677, EC 3.1.1.-). Catalysed by L-ascorbate 6-phosphate lactonase: GBS222_1520.
Step 3: 3-Dehydro-L-gulonate 6-phosphate => L-Xylulose 5-phosphate. 3-Dehydro-L-gulonate 6-phosphate + H+ <=> L-Xylulose 5-phosphate + CO2 (R07125, EC 4.1.1.85). Catalysed by 3-dehydro-L-gulonate-6-phosphate decarboxylase: ulaD (GBS222_1532).
Step 4: L-Xylulose 5-phosphate => L-Ribulose 5-phosphate. L-Ribulose 5-phosphate <=> L-Xylulose 5-phosphate (R03244, EC 5.1.3.22). Catalysed by L-ribulose-5-phosphate 3-epimerase: GBS222_1531.
Step 5: L-Ribulose 5-phosphate <=> D-Xylulose 5-phosphate (R05850, EC 5.1.3.4). Catalysed by L-ribulose-5-phosphate 4-epimerase: araD (GBS222_1530).

Further reactions:
* beta-D-Glucuronoside => D-Glucuronate. H2O + beta-D-Glucuronoside <=> D-Glucuronate + Alcohol (R01478, EC 3.2.1.31). Catalysed by beta-glucuronidase: GBS222_0572.
* 3-Dehydro-L-gulonate => 3-Dehydro-L-gulonate 6-phosphate. 3-Dehydro-L-gulonate + ATP <=> 3-Dehydro-L-gulonate 6-phosphate + ADP (R07127, EC 2.7.1.53). Catalysed by L-xylulokinase: GBS222_1523.

Modules complete in this genome:
* Ascorbate degradation, ascorbate => D-xylulose-5P (M00550)
